One subsystem of 1319.3 (emmamglass/Bacterial_Pathogens_GENRE_Database), a genome-scale metabolic model of Streptococcus sp. 'group B': 3 reactions and 6 genes.
The model file names no subsystems; reactions are grouped by the subsystem or pathway that their identifiers have in BiGG, VMH, KEGG or MetaCyc, so a group may be only a fragment of its pathway.
The model names genes by KEGG entries, such as clw:CLAC_02295. These are probably homologs, not this organism's own genes.

1. ALAR, EC 5.1.1.1
   L-Alanine ⇌ D-Alanine  (cytosol)
   Genes: clw:CLAC_02295 or sag:SAG1684 or sagt:GBSCOH1_1535

2. D-Alanine:poly(ribitol phosphate) ligase (AMP-forming), EC 6.1.1.13
   (Ribitol phosphate)n + ATP + D-Alanine ⇌ O-D-Alanyl-poly(ribitol phosphate) + PPi + AMP + H+  (cytosol)
   Genes: sag:SAG1790 or sag:SAG1788

3. ALAALAr, EC 6.3.2.4
   ATP + 2 D-Alanine → ADP + Phosphate + H+ + Ala-Ala  (cytosol)
   Genes: sag:SAG0767

Subsystem: D-Alanine metabolism